Organism: Homo sapiens
Category: Metabolic

## Summary
A triglyceride (TG, triacylglycerol, TAG, or triacylglyceride) is an ester derived from glycerol and three fatty acids. Triglycerides are the main constituents of body fat in humans and other animals, as well as vegetable fat. They are also present in the blood to enable the bidirectional transference of adipose fat and blood glucose from the liver, and are a major component of human skin oils. (Wikipedia) De novo biosynthesis of triglycerides is also known as the phosphatidic acid pathway, and it is mainly associated with the liver and adipose tissue. All membrane-localized enzymes are coloured dark green in the image. First, dihydroxyacetone phosphate (or glycerone phosphate) from glycolysis is used by the cytosolic enzyme glycerol-3-phosphate dehydrogenase [NAD(+)] to synthesize sn-glycerol 3-phosphate. Second, the mitochondrial outer membrane enzyme glycerol-3-phosphate acyltransferase esterifies an acyl-group to the sn-1 position of sn-glycerol 3-phosphate to form 1-acyl-sn-glycerol 3-phosphate (lysophosphatidic acid or LPA). The next three steps are localized to the endoplasmic reticulum membrane. The enzyme 1-acyl-sn-glycerol-3-phosphate acyltransferase converts LPA into phosphatidic acid (1,2-diacyl-sn-glycerol 3-phosphate) by esterifying an acyl-group to the sn-2 position of the glycerol backbone. Next, magnesium-dependent phosphatidate phosphatase catalyzes the conversion of phosphatidic acid into diacylglycerol. Last, the enzyme diacylglycerol O-acyltransferase synthesizes triacylglycerol from diacylglycerol and a fatty acyl-CoA.

## Proteins
1-acyl-sn-glycerol-3-phosphate acyltransferase alpha (AGPAT1, Q99943); Diacylglycerol O-acyltransferase 1 (DGAT1, O75907); Glycerol-3-phosphate acyltransferase 1, mitochondrial (GPAM, Q9HCL2); Glycerol-3-phosphate dehydrogenase [NAD(+)], cytoplasmic (GPD1, P21695); Phosphatidate phosphatase LPIN1 (LPIN1, Q14693)

## Metabolites
Coenzyme A; DG(18:1(9Z)/18:3(6Z,9Z,12Z)/0:0); Dihydroxyacetone phosphate; Eicosapentaenoyl-CoA; Glycerol 3-phosphate; Hydrogen Ion; LPA(18:1(9Z)/0:0); NAD; NADH; Oleoyl-CoA; PA(18:1(9Z)/18:3(6Z,9Z,12Z)); Phosphate; TG(18:1(9Z)/18:3(6Z,9Z,12Z)/20:5(5Z,8Z,11Z,14Z,17Z)); Water; gamma-Linolenoyl-CoA

## Reactions and transport
1. NADH + Dihydroxyacetone phosphate + Hydrogen Ion => NAD + Glycerol 3-phosphate; enzyme: Glycerol-3-phosphate dehydrogenase [NAD(+)], cytoplasmic (GPD1)
2. Oleoyl-CoA + Glycerol 3-phosphate => Coenzyme A + LPA(18:1(9Z)/0:0); enzyme: Glycerol-3-phosphate acyltransferase 1, mitochondrial (GPAM)
3. LPA(18:1(9Z)/0:0) + gamma-Linolenoyl-CoA => Coenzyme A + PA(18:1(9Z)/18:3(6Z,9Z,12Z)); enzyme: 1-acyl-sn-glycerol-3-phosphate acyltransferase alpha (AGPAT1)
4. Water + PA(18:1(9Z)/18:3(6Z,9Z,12Z)) => DG(18:1(9Z)/18:3(6Z,9Z,12Z)/0:0) + Phosphate; enzyme: Phosphatidate phosphatase LPIN1 (LPIN1)
5. Eicosapentaenoyl-CoA + DG(18:1(9Z)/18:3(6Z,9Z,12Z)/0:0) => Coenzyme A + TG(18:1(9Z)/18:3(6Z,9Z,12Z)/20:5(5Z,8Z,11Z,14Z,17Z)); enzyme: Diacylglycerol O-acyltransferase 1 (DGAT1)

## Linked pathways
Glycolysis via Dihydroxyacetone phosphate

## References
PMID 18238778, PMID 21873652, PMID 16214399, PMID 8944226, PMID 24549054, PMID 7772607, PMID 14702039, PMID 17974005

Pathway: De Novo Triacylglycerol Biosynthesis TG(18:1(9Z)/18:3(6Z,9Z,12Z)/20:5(5Z,8Z,11Z,14Z,17Z)) (SMP0022394, PW023269)